iEco1345_Sakai (cslavenc/allofbiologyateth): Histidine Metabolism
Organism: an organism or community that the file does not name
10 reactions and 8 genes.

1. phosphoribosylpyrophosphate synthetase (r_PRPPS), EC 2.7.6.1
   ATP + alpha-D-Ribose 5-phosphate <-> 5-Phospho-alpha-D-ribose 1-diphosphate + H+ + AMP  (cytosol)
   Genes: ECs4751

2. ATP phosphoribosyltransferase (r_ATPPRT), EC 2.4.2.17
   5-Phospho-alpha-D-ribose 1-diphosphate + ATP -> 1-(5-Phosphoribosyl)-ATP + Diphosphate  (cytosol)
   Genes: ECs5077

3. phosphoribosyl-ATP pyrophosphatase (r_PRATPP), EC 3.6.1.31
   H2O + 1-(5-Phosphoribosyl)-ATP -> H+ + Diphosphate + 1-(5-Phosphoribosyl)-AMP  (cytosol)
   Genes: ECs5101

4. phosphoribosyl-AMP cyclohydrolase (r_PRAMPC), EC 3.5.4.19
   H2O + 1-(5-Phosphoribosyl)-AMP -> 1-(5-Phosphoribosyl)-5-((5-phosphoribosylamino)methylideneamino)imidazole-4-carboxamide  (cytosol)
   Genes: ECs5099

5. 1-(5-phosphoribosyl)-5-[(5-phosphoribosylamino)methylideneamino)imidazole-4-carboxamide isomerase (r_PRMICI), EC 5.3.1.16
   1-(5-Phosphoribosyl)-5-((5-phosphoribosylamino)methylideneamino)imidazole-4-carboxamide <-> 5-((5-phospho-1-deoxyribulos-1-ylamino)methylideneamino)-1-(5-phosphoribosyl)imidazole-4-carboxamide  (cytosol)
   Genes: ECs5097

6. Imidazole-glycerol-3-phosphate synthase (r_IG3PS)
   5-((5-phospho-1-deoxyribulos-1-ylamino)methylideneamino)-1-(5-phosphoribosyl)imidazole-4-carboxamide + L-Glutamine -> L-Glutamate + D-erythro-1-(Imidazol-4-yl)glycerol 3-phosphate + H+ + 5-Amino-1-(5-Phospho-D-ribosyl)imidazole-4-carboxamide  (cytosol)
   Genes: ECs2824 and ECs2826

7. imidazoleglycerol-phosphate dehydratase (r_IGPDH), EC 4.2.1.19
   D-erythro-1-(Imidazol-4-yl)glycerol 3-phosphate -> 3-(Imidazol-4-yl)-2-oxopropyl phosphate + H2O  (cytosol)
   Genes: ECs5093

8. histidinol-phosphate transaminase (r_HSTPT), EC 2.6.1.9
   L-Glutamate + 3-(Imidazol-4-yl)-2-oxopropyl phosphate -> 2-Oxoglutarate + L-Histidinol phosphate  (cytosol)
   Genes: ECs5093

9. histidinol-phosphatase (r_HISTP), EC 3.1.3.15
   H2O + L-Histidinol phosphate -> L-Histidinol + Phosphate  (cytosol)
   Genes: ECs5093

10. histidinol dehydrogenase (r_HISTD), EC 1.1.1.23
   L-Histidinol + 2 NAD+ + H2O -> 3 H+ + L-Histidine + 2 NADH  (cytosol)
   Genes: ECs5093